Reactions with no subsystem in Sinorhizobium medicae (strain WSM419) (part 1 of 7)
Subsystem of Path2Models BMID000000141224, a genome-scale metabolic model of Sinorhizobium medicae (strain WSM419). It holds 850 reactions and 768 genes.

- prop-2-ynal + pyrroloquinoline quinol(3-) <-> prop-2-yn-1-ol + pyrroloquinoline quinone in the intracellular. R05062 (EC 1.1.2.8, 1.1.99.8), encoded by Smed_6351.
- H2O + cystathionine <-> homocysteine zwitterion + NH4(+) + pyruvate in the intracellular. Cystathionine L-homocysteine-lyase (deaminating) (EC 4.4.1.8), encoded by Smed_1109.
- H(+) + 2 L-methionine zwitterion <-> S-methyl-L-methionine zwitterion + homocysteine zwitterion in the intracellular. MNXR2930_i (EC 2.1.1.10), encoded by MetaCyc_GJAL_6397_MONOMER or MetaCyc_GJAL_606_MONOMER.
- H(+) + 2-iminoacetate + H2O <-> NH4(+) + glyoxylate in the intracellular. MNXR62931_i (EC 1.4.3.19), no gene assigned.
- H2O + ammoniodiacetate + flavin mononucleotide + glyoxylate <-> FMNH2 + dioxygen + nitrilotriacetate in the intracellular. nitrilotriacetate,FMNH2:oxygen oxidoreductase (glyoxylate-forming) (EC 1.14.14.10), encoded by MetaCyc_GJAL_5710_MONOMER or MetaCyc_GJAL_4274_MONOMER.
- 3 H(+) + flavin mononucleotide + 2 cob(I)yrinate a,c-diamide <-> FMNH2 + 2 cob(II)yrinic acid a,c diamide(4-) in the intracellular. MNXR62101_i (EC 1.16.8.1), encoded by MetaCyc_GJAL_1594_MONOMER.
- 2 H2O + 2 ATP + 2 L-glutamine zwitterion + cobyrinate <-> 3 H(+) + 2 ADP + 2 L-glutamate + 2 phosphate + cob(II)yrinic acid a,c diamide(4-) in the intracellular. MNXR63614_i (EC 6.3.5.11), encoded by MetaCyc_GJAL_6553_MONOMER or MetaCyc_GJAL_5235_MONOMER or MetaCyc_GJAL_4150_MONOMER or MetaCyc_GJAL_1776_MONOMER or MetaCyc_GJAL_2160_MONOMER or MetaCyc_GJAL_3254_MONOMER.
- 3 H(+) + NH4(+) + 2 reduced ferredoxin + 2-oxoglutarate <-> 2 oxidized ferredoxin + H2O + L-glutamate in the intracellular. L-glutamate:ferredoxin oxidoreductase (deaminating) (EC 1.4.7.1), encoded by MetaCyc_GJAL_6067_MONOMER or MetaCyc_GJAL_6068_MONOMER or MetaCyc_GJAL_3349_MONOMER or MetaCyc_GJAL_3350_MONOMER or MetaCyc_GJAL_2753_MONOMER.
- CO(2) + 2 reduced ferredoxin + succinyl-CoA <-> CoA + 2 oxidized ferredoxin + 2-oxoglutarate in the intracellular. MNXR61480_i (EC 1.2.7.3), no gene assigned.
- CoA + 2-oxoglutarate + NAD(+) <-> NADH(2-) + CO(2) + succinyl-CoA(5-) in the intracellular. 2-Oxoglutarate dehydrogenase complex (EC 1.2.1.52, 1.2.4.2, 1.8.1.4, 2.3.1.61), encoded by Smed_1081 or Smed_2829 or Smed_2936 or Smed_2940 or Smed_2941 or Smed_4111.
- H(+) + 3-methyl-2-oxobutanoate + Enzyme N6-(lipoyl)lysine <-> CO(2) + [Dihydrolipoyllysine-residue (2-methylpropanoyl)transferase] S-(2-methylpropanoyl)dihydrolipoyllysine in the intracellular. 3-methyl-2-oxobutanoate:[dihydrolipoyllysine-residue (2-methylpropanoyl)transferase] lipoyllysine 2-oxidoreductase (decarboxylating, acceptor-2-methylpropanoylating) (EC 1.2.4.4), encoded by Smed_2826 or Smed_2827 or Smed_4110.
- H(+) + (S)-3-methyl-2-oxovalerate + Enzyme N6-(lipoyl)lysine <-> CO(2) + [Dihydrolipoyllysine-residue (2-methylpropanoyl)transferase] S-(2-methylbutanoyl)dihydrolipoyllysine in the intracellular. (S)-3-Methyl-2-oxopentanoate:[dihydrolipoyllysine-residue (2-methylpropanoyl)transferase] lipoyllysine 2-oxidoreductase (decarboxylating, acceptor-2-methylpropanoylating) (EC 1.2.4.4), encoded by Smed_2826 or Smed_2827 or Smed_4110.
- H(+) + 4-methyl-2-oxopentanoate + Enzyme N6-(lipoyl)lysine <-> CO(2) + [Dihydrolipoyllysine-residue (2-methylpropanoyl)transferase] S-(3-methylbutanoyl)dihydrolipoyllysine in the intracellular. 4-methyl-2-oxopentanoate:[dihydrolipoyllysine-residue (2-methylpropanoyl)transferase] lipoyllysine 2-oxidoreductase (decarboxylating, acceptor-2-methylpropanoylating) (EC 1.2.4.4), encoded by Smed_2826 or Smed_2827 or Smed_4110.
- CoA + pyruvate + NAD(+) <-> NADH(2-) + CO(2) + acetyl-CoA(4-) in the intracellular. pyruvate:NAD+ 2-oxidoreductase (CoA-acetylating) (EC 1.2.1.-, 1.2.1.51, 1.2.4.1, 1.8.1.4, 2.3.1.12), encoded by Smed_1076 or Smed_1077 or Smed_1078 or Smed_1081 or Smed_2829 or Smed_2936 or Smed_3037 or Smed_3038 or Smed_3039 or MetaCyc_GJAL_2986_MONOMER.
- acetyl-CoA(4-) + Carboxybiotin-carboxyl-carrier protein <-> malonyl-CoA(5-) + Holo-[carboxylase] in the intracellular. Acetyl-CoA:carbon-dioxide ligase (ADP-forming) (EC 6.4.1.2), encoded by Smed_0952 or Smed_0953 or Smed_2568 or Smed_3239.
- ATP + bicarbonate + Holo-[carboxylase] <-> Carboxybiotin-carboxyl-carrier protein + ADP + phosphate in the intracellular. biotin-carboxyl-carrier-protein:carbon-dioxide ligase (ADP-forming) (EC 6.3.4.14), encoded by Smed_0952 or Smed_0953 or Smed_2568 or Smed_3239.
- 5,6,7,8-tetrahydrosarcinapterin + acetyl-CoA(4-) <-> 5-methyltetrahydrosarcinapterin(4-) + CoA + carbon monoxide(1+) in the intracellular. Tetrahydrosarcinapterin + Acetyl-CoA <=> 5-Methyl-H4SPT + CoA + CO (EC 2.3.1.-), encoded by Smed_2881 or Smed_2883 or Smed_4004 or Smed_4005.
- CoA + a [methyl-Co(III) corrinoid Fe-S protein] + carbon monoxide <-> acetyl-CoA(4-) + a [Co(I) corrinoid Fe-S protein] in the intracellular. MNXR61853_i (EC 2.3.1.169), no gene assigned.
- 5-methyltetrahydrofolate(2-) + a [Co(I) corrinoid Fe-S protein] <-> (6S)-5,6,7,8-tetrahydrofolate + a [methyl-Co(III) corrinoid Fe-S protein] in the intracellular. MNXR20546_i (EC 2.1.1.258), no gene assigned.
- (6S)-5,6,7,8-tetrahydrofolate + N-formylmethionyl-tRNA(fMet) <-> 10-formyltetrahydrofolate(2-) + L-methionyl-tRNA(fMet) in the intracellular. MNXR62026_i (EC 2.1.2.9), encoded by MetaCyc_GJAL_55_MONOMER.
- a [glycine-cleavage complex H protein] N6-aminomethyldihydrolipoyl-L-lysine + (6S)-5,6,7,8-tetrahydrofolate <-> a [glycine-cleavage complex H protein] N6-dihydrolipoyl-L-lysine + NH4(+) + (6R)-5,10-methylenetetrahydrofolate in the intracellular. MNXR20390_i (EC 2.1.2.10), encoded by MetaCyc_GJAL_716_MONOMER or MetaCyc_GJAL_1205_MONOMER or MetaCyc_GJAL_3368_MONOMER or MetaCyc_GJAL_3373_MONOMER.
- H(+) + NADH(2-) + a [glycine-cleavage complex H protein] N6-lipoyl-L-lysine <-> a [glycine-cleavage complex H protein] N6-dihydrolipoyl-L-lysine + NAD(+) in the intracellular. MNXR23378_i (EC 1.8.1.4), encoded by MetaCyc_GJAL_1205_MONOMER.
- H2O + prop-2-ynal + NAD(+) <-> 2 H(+) + NADH(2-) + propynoate in the intracellular. 2-Propyn-1-al:NAD+ oxidoreductase (EC 1.2.1.3), encoded by Smed_2260 or Smed_2414 or Smed_3159 or Smed_4477 or Smed_4632 or Smed_5602 or Smed_5721 or Smed_6251.
- NAD(+) + (2R,3S)-3-isopropylmalate(2-) <-> NADH(2-) + CO(2) + 4-methyl-2-oxopentanoate in the intracellular. RXN-13158.c (EC 1.1.1.85), encoded by Smed_3178 or MetaCyc_GJAL_3230_MONOMER or MetaCyc_GJAL_5663_MONOMER.
- H(+) + 4-methyl-2-oxopentanoate + an [apo BCAA dehydrogenase E2 protein] N6-lipoyl-L-lysine <-> a [apo BCAA dehydrogenase E2 protein] N6-S-[3-methylbutanoyl]dihydrolipoyl-L-lysine + CO(2) in the intracellular. MNXR61998_i (EC 1.2.4.4), encoded by MetaCyc_GJAL_2869_MONOMER.
- 2 H(+) + 2-oxoglutarate + Enzyme N6-(lipoyl)lysine <-> CO(2) + [Dihydrolipoyllysine-residue succinyltransferase] S-succinyldihydrolipoyllysine in the intracellular. 2-oxoglutarate:[dihydrolipoyllysine-residue succinyltransferase]-lipoyllysine 2-oxidoreductase (decarboxylating, acceptor-succinylating) (EC 1.2.4.2), encoded by Smed_1081 or Smed_2829 or Smed_2936 or Smed_2940 or Smed_2941 or Smed_4111.
- H(+) + formate <-> CO(2) + H2 in the intracellular. R09094, encoded by Smed_2895 or Smed_2897 or Smed_2898 or Smed_2899 or Smed_5489 or Smed_5490 or Smed_5491.
- 2 H(+) + S-adenosyl-L-methionine + cobalt-precorrin-7 <-> CO(2) + S-adenosyl-L-homocysteine + cobalt-precorrin-8x in the intracellular. MNXR9219_i (EC 2.1.1.196), encoded by MetaCyc_GJAL_2856_MONOMER.
- cobalt-precorrin-8x <-> cobyrinate in the intracellular. MNXR37818_i, encoded by MetaCyc_GJAL_2860_MONOMER.
- H(+) + S-adenosyl-L-methionine + cobalt-precorrin-3 <-> S-adenosyl-L-homocysteine + cobalt-precorrin-4 in the intracellular. MNXR37816_i (EC 2.1.1.131), encoded by MetaCyc_GJAL_2858_MONOMER.
- S-adenosyl-L-homocysteine + cobalt-precorrin-5A <-> S-adenosyl-L-methionine + cobalt-precorrin-4 in the intracellular. MNXR37817_i (EC 2.1.1.133), encoded by MetaCyc_GJAL_2855_MONOMER.
- 2 H(+) + precorrin-4(8-) + S-adenosyl-L-homocysteine <-> S-adenosyl-L-methionine + precorrin-3B in the intracellular. MNXR36765_i (EC 2.1.1.131), encoded by MetaCyc_GJAL_2858_MONOMER.
- H2O + NAD(+) + precorrin-3B <-> H(+) + NADH(2-) + precorrin-3A(7-) + dioxygen in the intracellular. MNXR37261_i (EC 1.14.13.83), encoded by MetaCyc_GJAL_2861_MONOMER.
- 3 H(+) + 2 NADH(2-) + L-histidine zwitterion <-> L-histidinol(1+) + H2O + 2 NAD(+) in the intracellular. L-Histidinol:NAD+ oxidoreductase (EC 1.1.1.23), encoded by MetaCyc_GJAL_212_MONOMER or MetaCyc_GJAL_1744_MONOMER or MetaCyc_GJAL_6372_MONOMER or MetaCyc_GJAL_4351_MONOMER.
- NADH(2-) + 3-ammonio-2-oxopropyl phosphate(1-) + CO(2) <-> 4-(phosphonooxy)-L-threonine + NAD(+) in the intracellular. 4-(phosphonooxy)threonine:NAD oxidoreductase (EC 1.1.1.262), encoded by MetaCyc_GJAL_771_MONOMER or MetaCyc_GJAL_4044_MONOMER or MetaCyc_GJAL_4284_MONOMER.
- NADH(2-) + CO(2) + D-ribulose 5-phosphate(2-) <-> 6-phosphonatooxy-D-gluconate + NAD(+) in the intracellular. MNXR22552_i (EC 1.1.1.-), no gene assigned.
- H(+) + NADH(2-) + propanoyl-CoA <-> CoA + NAD(+) + propanal in the intracellular. MNXR62675_i (EC 1.2.1.-), no gene assigned.
- H(+) + NADH(2-) + keto-D-fructuronate <-> D-mannonate + NAD(+) in the intracellular. MNXR37188_i (EC 1.1.1.57), encoded by MetaCyc_GJAL_4306_MONOMER.
- 2 H2O + L-1-piperideine-6-carboxylate + NAD(+) <-> H(+) + NADH(2-) + L-2-aminoadipate in the intracellular. MNXR23091_i (EC 1.2.1.-), encoded by MetaCyc_GJAL_3211_MONOMER.
- NADH(2-) + H2O <-> (6S)-6beta-hydroxy-1,4,5,6-tetrahydronicotinamide adenine dinucleotide in the intracellular. MNXR22348_i, no gene assigned.
- NADH(2-) + H2O <-> (6R)-6beta-hydroxy-1,4,5,6-tetrahydronicotinamide adenine dinucleotide in the intracellular. MNXR22349_i, no gene assigned.
- CoA + 3-methyl-2-oxobutanoate + NAD(+) <-> NADH(2-) + CO(2) + isobutyryl-CoA in the intracellular. 3-methyl-2-oxobutanoate:NAD+ oxidoreductase (CoA-mehtylpropanoylating) (EC 1.2.1.25), no gene assigned.
- precorrin-6B + S-adenosyl-L-methionine <-> precorrin-7: C44H52N4O14 + S-adenosyl-L-homocysteine + CO(2) + 3 H(+) in the intracellular. RXN-13824, encoded by MetaCyc_GJAL_2856_MONOMER.
- H(+) + S-adenosyl-L-homocysteine + cobalt-precorrin-7 <-> S-adenosyl-L-methionine + cobalt-precorrin-6B in the intracellular. MNXR17541_i (EC 2.1.1.-), encoded by MetaCyc_GJAL_2856_MONOMER.
- H(+) + cobalt-precorrin-6A + NADPH <-> cobalt-precorrin-6B + NADP(+) in the intracellular. MNXR1262_i, no gene assigned.
- H(+) + a 3-oxo-cis-Δ5-dodecenoyl-[acp] + NADPH <-> a 3R-hydroxy cis Δ5-dodecenoyl-[acp] + NADP(+) in the intracellular. MNXR24130_i (EC 1.1.1.100), encoded by MetaCyc_GJAL_5893_MONOMER or MetaCyc_GJAL_6254_MONOMER or MetaCyc_GJAL_5285_MONOMER or MetaCyc_GJAL_4443_MONOMER.
- a trans-Δ3-cis-Δ5-dodecenoyl-[acp] + H2O <-> a 3R-hydroxy cis Δ5-dodecenoyl-[acp] in the intracellular. MNXR24131_i (EC 4.2.1.59), no gene assigned.
- H(+) + a cis,cis-delta13,31-3-oxo-C50:2-[acp] + NADPH <-> a cis,cis-delta13,31-3-hydroxy C50:2-[acp] + NADP(+) in the intracellular. MNXR64011_i (EC 1.1.1.100), encoded by MetaCyc_GJAL_5893_MONOMER or MetaCyc_GJAL_6254_MONOMER or MetaCyc_GJAL_5285_MONOMER or MetaCyc_GJAL_4443_MONOMER.
- NADPH + a 3-oxo-behenoyl-[acp] <-> NADP(+) + a (R)-3-hydroxybehenoyl-[acp] in the intracellular. MNXR24442_i (EC 1.1.1.100), encoded by MetaCyc_GJAL_5893_MONOMER or MetaCyc_GJAL_6254_MONOMER or MetaCyc_GJAL_5285_MONOMER or MetaCyc_GJAL_4443_MONOMER.
- H2O + a trans-docos-2-enoyl-[acp] <-> a (R)-3-hydroxybehenoyl-[acp] in the intracellular. MNXR24505_i (EC 4.2.1.-), no gene assigned.
- H(+) + NADPH + a 3-oxo-octanoyl-[acp] <-> a (R)-3-hydroxyoctanoyl-[acp] + NADP(+) in the intracellular. MNXR23868_i (EC 1.1.1.100), encoded by MetaCyc_GJAL_5893_MONOMER or MetaCyc_GJAL_6254_MONOMER.
- H2O + a trans oct-2-enoyl-[acp] <-> a (R)-3-hydroxyoctanoyl-[acp] in the intracellular. MNXR20007_i (EC 4.2.1.59), no gene assigned.
- H(+) + a cis,cis-delta9,21-3-oxo-C40:2-[acp] + NADPH <-> a cis,cis-delta9,21-3-hydroxyC40:2-[acp] + NADP(+) in the intracellular. MNXR64037_i (EC 1.1.1.100), encoded by MetaCyc_GJAL_5893_MONOMER or MetaCyc_GJAL_6254_MONOMER or MetaCyc_GJAL_5285_MONOMER or MetaCyc_GJAL_4443_MONOMER.
- H(+) + NADPH + precorrin-6A <-> NADP(+) + precorrin-6B in the intracellular. MNXR32099_i (EC 1.3.1.54), encoded by MetaCyc_GJAL_2857_MONOMER.
- H(+) + NADPH + a 3-oxo-decanoyl-[acp] <-> NADP(+) + an (R)-3-hydroxydecanoyl-[acp] in the intracellular. MNXR23871_i (EC 1.1.1.100), encoded by MetaCyc_GJAL_5893_MONOMER or MetaCyc_GJAL_6254_MONOMER.
- H2O + a trans-Δ2-decenoyl-[acp] <-> an (R)-3-hydroxydecanoyl-[acp] in the intracellular. MNXR20342_i (EC 4.2.1.59), encoded by MetaCyc_GJAL_1771_MONOMER or MetaCyc_GJAL_111_MONOMER or MetaCyc_GJAL_1464_MONOMER.
- H(+) + a cis,cis-delta17,35-3-oxo-C54:2-[acp] + NADPH <-> a cis,cis-delta17,35-3-hydroxyC54:2-[acp] + NADP(+) in the intracellular. MNXR64025_i (EC 1.1.1.100), encoded by MetaCyc_GJAL_5893_MONOMER or MetaCyc_GJAL_6254_MONOMER or MetaCyc_GJAL_5285_MONOMER or MetaCyc_GJAL_4443_MONOMER.
- H(+) + a cis,cis-delta5,17-3-oxo-C36:2-[acp] + NADPH <-> a cis,cis-delta5,17-3-hydroxyC36:2[acp] + NADP(+) in the intracellular. MNXR64058_i (EC 1.1.1.100), encoded by MetaCyc_GJAL_5893_MONOMER or MetaCyc_GJAL_6254_MONOMER or MetaCyc_GJAL_5285_MONOMER or MetaCyc_GJAL_4443_MONOMER.
- H(+) + NADPH + a 3-oxo-dodecanoyl-[acp] <-> a (R)-3-hydroxydodecanoyl-[acp] + NADP(+) in the intracellular. MNXR23874_i (EC 1.1.1.100), encoded by MetaCyc_GJAL_5893_MONOMER or MetaCyc_GJAL_6254_MONOMER.
- H2O + a trans dodec-2-enoyl-[acp] <-> a (R)-3-hydroxydodecanoyl-[acp] in the intracellular. MNXR23875_i (EC 4.2.1.59), no gene assigned.
- H(+) + a cis,cis-delta11,23-3-oxo-C42:2-[acp] + NADPH <-> a cis,cis-delta11,23-3-hydroxyC42:2-[acp] + NADP(+) in the intracellular. MNXR64075_i (EC 1.1.1.100), encoded by MetaCyc_GJAL_5893_MONOMER or MetaCyc_GJAL_6254_MONOMER or MetaCyc_GJAL_5285_MONOMER or MetaCyc_GJAL_4443_MONOMER.
- H(+) + NADPH + 5-dehydro-D-gluconate <-> L-idonate + NADP(+) in the intracellular. MNXR6719_i (EC 1.1.1.128, 1.1.1.264), encoded by MetaCyc_GJAL_3746_MONOMER.
- H(+) + oxalatosuccinate(3-) + NADPH <-> D-threo-isocitrate(3-) + NADP(+) in the intracellular. MNXR5632_i (EC 1.1.1.-, 1.1.1.42), no gene assigned.
- D-threo-isocitrate(3-) + NADP(+) <-> CO(2) + 2-oxoglutarate + NADPH in the intracellular. MNXR3069_i (EC 1.1.1.42), encoded by MetaCyc_GJAL_5663_MONOMER.
- (R)-2-hydroxyglutarate + dioxygen <-> 2-oxoglutarate + hydrogen peroxide in the intracellular. MNXR24262_i (EC 1.1.3.-), encoded by MetaCyc_GJAL_4097_MONOMER.
- H(+) + 2-oxoglutarate + an aminated amine donor <-> L-glutamate + a deaminated amine donor in the intracellular. MNXR62712_i (EC 2.6.1.-), no gene assigned.
- 2-oxoglutarate + aromatic amino acid <-> L-glutamate + an aromatic oxo-acid in the intracellular. MNXR61606_i (EC 2.6.1.57), encoded by MetaCyc_GJAL_3570_MONOMER.
- ATP + an N10-formyl-tetrahydrofolate + L-glutamate <-> ADP + an N10-formyl-tetrahydrofolate + phosphate in the intracellular. MNXR37110_i (EC 6.3.2.17), encoded by MetaCyc_GJAL_3292_MONOMER.
- ADP + an N10-formyl-tetrahydrofolate + phosphate <-> a tetrahydrofolate-glutamate + ATP + formate in the intracellular. MNXR22734_i (EC 6.3.4.3), encoded by MetaCyc_GJAL_2332_MONOMER.
- 2 H(+) + H2O + dioxygen + 4-Imidazolone-5-propanoate <-> NH4(+) + formate + 4-oxoglutaramate in the intracellular. MNXR63351_i, no gene assigned.
- H2O + formyl-isoglutamine <-> formate + L-isoglutamine in the intracellular. MNXR22864_i, no gene assigned.
- 3 H(+) + 5'-deoxyadenosine + formate + L-methionine zwitterion + 4-amino-2-methyl-5-phosphonatomethylpyrimidine(2-) + carbon monoxide <-> S-adenosyl-L-methionine + 5-amino-1-(5-phosphonato-D-ribosyl)imidazol-3-ium in the intracellular. MNXR57577_i (EC 4.1.99.17), encoded by MetaCyc_GJAL_4235_MONOMER.
- 2 H(+) + S-adenosyl-L-homocysteine + cobalt-precorrin-6A <-> S-adenosyl-L-methionine + cobalt-precorrin-5B in the intracellular. MNXR9218_i (EC 2.1.1.195), no gene assigned.
- H2O + cobalt-precorrin-5A <-> H(+) + cobalt-precorrin-5B + acetaldehyde in the intracellular. MNXR9226_i (EC 3.7.1.12), no gene assigned.
- 2 H2O + acetaldehyde <-> hydrogen peroxide + ethanol in the intracellular. MNXR1047_i (EC 1.11.1.6), encoded by MetaCyc_GJAL_5393_MONOMER or MetaCyc_GJAL_390_MONOMER or MetaCyc_GJAL_6452_MONOMER or MetaCyc_GJAL_4040_MONOMER or MetaCyc_GJAL_4184_MONOMER.
- ethanol + L-glutamine residue <-> an ubiquinol + acetaldehyde in the intracellular. MNXR62271_i (EC 1.1.5.5), encoded by MetaCyc_GJAL_5391_MONOMER or MetaCyc_GJAL_5911_MONOMER or MetaCyc_GJAL_6371_MONOMER or MetaCyc_GJAL_3746_MONOMER or MetaCyc_GJAL_3766_MONOMER or MetaCyc_GJAL_3790_MONOMER or MetaCyc_GJAL_3947_MONOMER or MetaCyc_GJAL_4095_MONOMER or MetaCyc_GJAL_4118_MONOMER or MetaCyc_GJAL_504_MONOMER or MetaCyc_GJAL_593_MONOMER or MetaCyc_GJAL_860_MONOMER or MetaCyc_GJAL_1279_MONOMER or MetaCyc_GJAL_1444_MONOMER or MetaCyc_GJAL_1768_MONOMER or MetaCyc_GJAL_2396_MONOMER or MetaCyc_GJAL_2481_MONOMER or MetaCyc_GJAL_2616_MONOMER or MetaCyc_GJAL_2790_MONOMER or MetaCyc_GJAL_3046_MONOMER or MetaCyc_GJAL_3282_MONOMER.
- a reduced electron-transfer flavoprotein + L-glutamine residue <-> an ubiquinol + an oxidized electron-transfer flavoprotein in the intracellular. MNXR61470_i (EC 1.5.5.1), encoded by MetaCyc_GJAL_658_MONOMER.
- beta-D-glucose + L-glutamine residue <-> an ubiquinol + D-glucono-1,5-lactone in the intracellular. MNXR61961_i (EC 1.1.5.2), encoded by MetaCyc_GJAL_604_MONOMER.
- H(+) + an ubiquinol + S-adenosyl-L-homocysteine <-> S-adenosyl-L-methionine + a demethylated ubiquinol in the intracellular. MNXR21696_i (EC 2.1.1.64), encoded by MetaCyc_GJAL_2546_MONOMER.
- H(+) + S-adenosyl-L-homocysteine + cobalt-precorrin-3 <-> S-adenosyl-L-methionine + cobalt-precorrin-2 in the intracellular. MNXR37815_i (EC 2.1.1.151), encoded by MetaCyc_GJAL_2859_MONOMER.
- 4 H(+) + cobalt-precorrin-2 <-> precorrin-2(7-) + Co(2+) in the intracellular. MNXR63613_i (EC 4.99.1.3), no gene assigned.
- S-adenosyl-L-homocysteine + precorrin-2(7-) <-> S-adenosyl-L-methionine + precorrin-1(8-) in the intracellular. MNXR6043_i (EC 2.1.1.107), encoded by MetaCyc_GJAL_3605_MONOMER.
- H(+) + S-adenosyl-L-homocysteine + precorrin-1(8-) <-> S-adenosyl-L-methionine + uroporphyrinogen III(8-) in the intracellular. S-adenosyl-L-methionine:uroporphyrinogen-III C-methyltransferase (EC 2.1.1.107), encoded by MetaCyc_GJAL_4584_MONOMER or MetaCyc_GJAL_2611_MONOMER.
- precorrin-7: C44H52N4O14 + S-adenosyl-L-methionine <-> precorrin-8X(7-) + S-adenosyl-L-homocysteine + 2 H(+) in the intracellular. RXN-13826, encoded by MetaCyc_GJAL_2856_MONOMER.
- trans-aconitate(3-) + S-adenosyl-L-methionine <-> S-adenosyl-L-homocysteine + (2E)-3-(methoxycarbonyl)pent-2-enedioate(2-) in the intracellular. S-adenosyl-L-methionine:(E)-prop-1-ene-1,2,3-tricarboxylate 2'-O-methyltransferase (EC 2.1.1.144), encoded by MetaCyc_GJAL_590_MONOMER.
- H(+) + S-adenosyl-L-homocysteine + tRNA containing 5-methylaminomethyl-2-thiouridylate <-> S-adenosyl-L-methionine + a tRNA containing 5-aminomethyl-2-thiouridine in the intracellular. S-adenosyl-L-methionine:tRNA 5-methylaminomethyl-2-thiouridine methyltransferase (EC 2.1.1.61), encoded by MetaCyc_GJAL_2642_MONOMER.
- H(+) + S-adenosyl-L-homocysteine + a phospholipid cyclopropane fatty acid <-> a phospholipid olefinic fatty acid + S-adenosyl-L-methionine in the intracellular. S-Adenosyl-L-methionine:unsaturated-phospholipid methyltransferase (cyclizing) (EC 2.1.1.79), encoded by MetaCyc_GJAL_695_MONOMER or MetaCyc_GJAL_3540_MONOMER.
- S-adenosyl-L-homocysteine + a protein c-terminal s-farnesyl-l-cysteine methyl ester <-> S-adenosyl-L-methionine + a protein c-terminal S-farnesyl-L-cysteine in the intracellular. MNXR19339_i (EC 2.1.1.100), encoded by MetaCyc_GJAL_1292_MONOMER.
- H(+) + S-adenosyl-L-homocysteine + a protein L-β-isoaspartate α-methyl ester <-> S-adenosyl-L-methionine + a [protein]-L-β-isoaspartate in the intracellular. MNXR19361_i (EC 2.1.1.77), encoded by MetaCyc_GJAL_1168_MONOMER or MetaCyc_GJAL_1189_MONOMER or MetaCyc_GJAL_4109_MONOMER.
- 2 H(+) + an epoxyqueuosine34 in tRNA + adenine + L-methionine zwitterion <-> a 7-aminomethyl-7-deazaguanosine34 in tRNA + S-adenosyl-L-methionine in the intracellular. MNXR24120_i (EC 2.4.99.17), encoded by MetaCyc_GJAL_1288_MONOMER.
- 7-ammoniomethyl-7-deazaguanine + a guanine34 in tRNA <-> a 7-aminomethyl-7-deazaguanosine34 in tRNA + guanine in the intracellular. MNXR63854_i (EC 2.4.2.29), encoded by MetaCyc_GJAL_1289_MONOMER.
- H(+) + queuine + a guanine34 in tRNA <-> guanine + queuosine at position 34 of a tRNA in the intracellular. MNXR62085_i (EC 2.4.2.29), encoded by MetaCyc_GJAL_1289_MONOMER.
- an epoxyqueuosine34 in tRNA <-> queuosine at position 34 of a tRNA in the intracellular. MNXR49556_i, encoded by MetaCyc_GJAL_3595_MONOMER.
- H2O + guanosine <-> aldehydo-D-ribose + guanine in the intracellular. MNXR24172_i (EC 3.2.2.1), no gene assigned.
- beta-D-ribose <-> aldehydo-D-ribose in the intracellular. MNXR24255_i, no gene assigned.
- H2O + adenosine <-> adenine + aldehydo-D-ribose in the intracellular. MNXR20082_i (EC 3.2.2.7), no gene assigned.
- H(+) + ribose-1-arsenate + dihydrolipoate <-> lipoate + aldehydo-D-ribose + arsenite(1-) in the intracellular. MNXR22786_i, encoded by MetaCyc_GJAL_5117_MONOMER.
- H2O + uridine <-> uracil + aldehydo-D-ribose in the intracellular. MNXR6175_i (EC 3.2.2.3), encoded by MetaCyc_GJAL_50_MONOMER.
- H2O + cytidine <-> aldehydo-D-ribose + cytosine in the intracellular. MNXR5507_i (EC 3.2.2.-), no gene assigned.
- uracil + an AP(apurinic or apyrimidinic) site created by glycosylic bond cleavage <-> a DNA with uracil in the intracellular. MNXR24137_i (EC 3.2.2.27), encoded by MetaCyc_GJAL_2863_MONOMER.
- H2O + arsenite(1-) + an oxidized glutaredoxin <-> a reduced glutaredoxin + arsenate(2-) in the intracellular. MNXR24028_i (EC 1.20.4.1), encoded by MetaCyc_GJAL_5117_MONOMER.
- 2 glutathione + an oxidized glutaredoxin <-> glutathione disulfide(2-) + a reduced glutaredoxin in the intracellular. MNXR20655_i (EC 1.8.4.-), no gene assigned.
- 3 H(+) + selenous acid + AMP + glutathione disulfide(2-) <-> 2 H(+) + adenosine 5'-phosphoselenate + 2 glutathione in the intracellular. MNXR62674_i (EC 1.8.4.9), no gene assigned.
- glutathione + 4-hydroxynon-2-enal <-> 4-hydroxy-2-nonenal-glutathione conjugate in the intracellular. MNXR63158_i (EC 2.5.1.18), encoded by MetaCyc_GJAL_4467_MONOMER or MetaCyc_GJAL_2315_MONOMER.
- H(+) + 2,4-dinitrophenyl-S-glutathione + Cl(-) <-> 1-chloro-2,4-dinitrobenzene + glutathione in the intracellular. MNXR61974_i (EC 2.5.1.18), encoded by MetaCyc_GJAL_4467_MONOMER or MetaCyc_GJAL_2315_MONOMER.
- glutathione + RX <-> HX + a glutathione-toxin conjugate in the intracellular. MNXR20437_i (EC 2.5.1.18), encoded by MetaCyc_GJAL_4467_MONOMER or MetaCyc_GJAL_2315_MONOMER.
- glutathione + intracellular S0 <-> S-sulfanylglutathionate(1-) in the intracellular. MNXR23095_i, no gene assigned.
- 2 H(+) + 2 S-sulfanylglutathionate(1-) <-> bisorganyltrisulfane + hydrogen sulfide in the intracellular. MNXR37333_i, no gene assigned.
- 2 5'-deoxyadenosine + 2 L-methionine zwitterion + a [lipoyl-carrier protein] N6-lipoyl-L-lysine <-> 2 S-adenosyl-L-methionine + a [lipoyl-carrier protein] N6-octanoyl-L-lysine + 2 hydrogen sulfide in the intracellular. MNXR63990_i (EC 2.8.1.8), encoded by MetaCyc_GJAL_1102_MONOMER.
- an octanoyl-[acp] + lipoylprotein <-> a [lipoyl-carrier protein] N6-octanoyl-L-lysine + holo-[acyl-carrier protein] in the intracellular. MNXR63989_i (EC 2.3.1.181), encoded by MetaCyc_GJAL_1044_MONOMER.
- ATP + octanoate + lipoylprotein <-> diphosphate(3-) + AMP + a [lipoyl-carrier protein] N6-octanoyl-L-lysine in the intracellular. MNXR63877_i, no gene assigned.
- ATP + messenger RNA <-> diphosphate(3-) + messenger RNA in the intracellular. MNXR62071_i (EC 2.7.7.19), encoded by MetaCyc_GJAL_2306_MONOMER.
- ATP + a glutamine synthase <-> diphosphate(3-) + adenylyl-glutamine synthase in the intracellular. MNXR20434_i (EC 2.7.7.42), encoded by MetaCyc_GJAL_649_MONOMER.
- H(+) + MoO2-molybdopterin cofactor + GTP <-> diphosphate(3-) + Mo(VI)-molybdopterin guanine dinucleotide in the intracellular. MNXR63860_i (EC 2.7.7.77), encoded by MetaCyc_GJAL_5557_MONOMER or MetaCyc_GJAL_1617_MONOMER.
- diphosphate(3-) + AMP + 3-[(3aS,4S,7aS)-7a-methyl-1,5-dioxo-octahydro-1H-inden-4-yl]propanoyl-CoA <-> CoA + ATP + 9,17-dioxo-1,2,3,4,10,19-hexanorandrostan-5-oate in the intracellular. MNXR22341_i (EC 6.2.1.3), no gene assigned.
- 2 H(+) + 2-Methyl-4-amino-5-hydroxymethylpyrimidine diphosphate + 2-(2-carboxy-4-methylthiazol-5-yl)ethyl phosphate <-> diphosphate(3-) + CO(2) + thiamine(1+) monophosphate(2-) in the intracellular. MNXR62640_i (EC 2.5.1.3), encoded by MetaCyc_GJAL_2709_MONOMER or MetaCyc_GJAL_4231_MONOMER.
- H(+) + 2-acetyllactate + an oxidized electron acceptor <-> CO(2) + butane-2,3-dione + AH2 in the intracellular. MNXR63289_i, no gene assigned.
- AH2 + fumarate(2-) <-> succinate(2-) + an oxidized electron acceptor in the intracellular. succinate:acceptor oxidoreductase (EC 1.3.99.1), encoded by Smed_2956 or Smed_2957 or Smed_2958 or Smed_2959 or MetaCyc_GJAL_3006_MONOMER.
- AH2 + 2-dehydro-D-gluconate <-> D-gluconate + an oxidized electron acceptor in the intracellular. D-Gluconate:acceptor 2-oxidoreductase (EC 1.1.99.3), encoded by MetaCyc_GJAL_600_MONOMER.
- 2 H(+) + ascorbate + an oxidized electron acceptor <-> AH2 + Ascorbate radical in the intracellular. MNXR62255_i, no gene assigned.
- H2O + hydroxylamine + an oxidized electron acceptor <-> NH4(+) + AH2 + dioxygen in the intracellular. ammonia monooxygenase (EC 1.14.99.39), encoded by MetaCyc_GJAL_2027_MONOMER.
- AH2 + (2E)-3-[(3aS,4S,5R,7aS)-5-hydroxy-7a-methyl-1-oxo-octahydro-1H-inden-4-yl]prop-2-enoyl-CoA <-> 5-hydroxy-3-[(3aS,4S,5R,7aS)-7a-methyl-1,5-dioxo-octahydro-1H-inden-4-yl]propanoyl-CoA + an oxidized electron acceptor in the intracellular. MNXR62680_i (EC 1.3.99.-), no gene assigned.
- H(+) + NADPH + 3-[(3aS,4S,7aS)-7a-methyl-1,5-dioxo-octahydro-1H-inden-4-yl]propanoyl-CoA <-> 5-hydroxy-3-[(3aS,4S,5R,7aS)-7a-methyl-1,5-dioxo-octahydro-1H-inden-4-yl]propanoyl-CoA + NADP(+) in the intracellular. MNXR22342_i (EC 1.1.1.145), no gene assigned.
- H(+) + NADPH + acetoacetyl-CoA <-> (S)-3-hydroxybutanoyl-CoA(4-) + NADP(+) in the intracellular. MNXR61626_i (EC 1.1.1.157), encoded by MetaCyc_GJAL_2575_MONOMER.
- H(+) + NADH(2-) + acetoacetyl-CoA <-> (S)-3-hydroxybutanoyl-CoA(4-) + NAD(+) in the intracellular. MNXR62429_i (EC 1.1.1.35), encoded by MetaCyc_GJAL_2207_MONOMER.
- H2O + (2S)-2-\{[(1R)-1-carboxylatoethyl]azaniumyl\}pentanoate + NAD(+) <-> H(+) + NADH(2-) + pyruvate + L-2-aminopentanoic acid zwitterion in the intracellular. (2S)-2-{[1-(R)-carboxyethyl]amino}pentanoate dehydrogenase (NAD+, L-aminopentanoate-forming) (EC 1.5.1.28), encoded by MetaCyc_GJAL_3906_MONOMER.